# Valine, leucine and isoleucine degradation - Alteromonas sp. RKMC-009
KEGG pathway alr00280
Organism: Alteromonas sp. RKMC-009 (Prokaryotes > Bacteria > other Gammaproteobacteria > Alteromonas)
Derived from the reference map by orthology, which does not show that the pathway is active here.
Class: Metabolism > Amino acid metabolism

## Leucine degradation, leucine => acetoacetate + acetyl-CoA (module M00036, complete in this genome)
(1) L-Leucine <=> 4-Methyl-2-oxopentanoate. L-Leucine + 2-Oxoglutarate <=> 4-Methyl-2-oxopentanoate + L-Glutamate (R01090, EC 2.6.1.42). Catalysed by branched-chain amino acid aminotransferase: DS731_21285, DS731_20155.
(2) 4-Methyl-2-oxopentanoate + Enzyme N6-(lipoyl)lysine => [Dihydrolipoyllysine-residue (2-methylpropanoyl)transferase] S-(3-methylbutanoyl)dihydrolipoyllysine. 4-Methyl-2-oxopentanoate + Thiamin diphosphate <=> 3-Methyl-1-hydroxybutyl-ThPP + CO2 (R07601, EC 1.2.4.4). Catalysed by 2-oxoisovalerate dehydrogenase E1 component subunit alpha: DS731_10880; 2-oxoisovalerate dehydrogenase E1 component subunit beta: DS731_10885. Then: 3-Methyl-1-hydroxybutyl-ThPP + Enzyme N6-(lipoyl)lysine <=> [Dihydrolipoyllysine-residue (2-methylpropanoyl)transferase] S-(3-methylbutanoyl)dihydrolipoyllysine + Thiamin diphosphate (R07602, EC 1.2.4.4). Catalysed by 2-oxoisovalerate dehydrogenase E1 component subunit alpha: DS731_10880; 2-oxoisovalerate dehydrogenase E1 component subunit beta: DS731_10885.
(3) [Dihydrolipoyllysine-residue (2-methylpropanoyl)transferase] S-(3-methylbutanoyl)dihydrolipoyllysine => 3-Methylbutanoyl-CoA + Enzyme N6-(dihydrolipoyl)lysine. 3-Methylbutanoyl-CoA + Enzyme N6-(dihydrolipoyl)lysine <=> CoA + [Dihydrolipoyllysine-residue (2-methylpropanoyl)transferase] S-(3-methylbutanoyl)dihydrolipoyllysine (R04097, EC 2.3.1.168). Catalysed by 2-oxoisovalerate dehydrogenase E2 component (dihydrolipoyl transacylase): DS731_10890.
(4) Enzyme N6-(dihydrolipoyl)lysine => Enzyme N6-(lipoyl)lysine. Enzyme N6-(dihydrolipoyl)lysine + NAD+ <=> Enzyme N6-(lipoyl)lysine + NADH + H+ (R07618, EC 1.8.1.4). Catalysed by dihydrolipoyl dehydrogenase: lpdA (DS731_15445).
(5) From the product of step 3: 3-Methylbutanoyl-CoA => 3-Methylcrotonyl-CoA. 3-Methylbutanoyl-CoA + FAD <=> 3-Methylcrotonyl-CoA + FADH2 (R04095, EC 1.3.8.4). Catalysed by isovaleryl-CoA dehydrogenase: DS731_12160.
(6) 3-Methylcrotonyl-CoA => 3-Methylglutaconyl-CoA. ATP + 3-Methylcrotonyl-CoA + HCO3- <=> ADP + Orthophosphate + 3-Methylglutaconyl-CoA (R04138, EC 6.4.1.4). Catalysed by 3-methylcrotonyl-CoA carboxylase alpha subunit: DS731_12175; 3-methylcrotonyl-CoA carboxylase beta subunit: DS731_12165.
(7) 3-Methylglutaconyl-CoA <=> (S)-3-Hydroxy-3-methylglutaryl-CoA. (S)-3-Hydroxy-3-methylglutaryl-CoA <=> 3-Methylglutaconyl-CoA + H2O (R02085, EC 4.2.1.18). Catalysed by methylglutaconyl-CoA hydratase: DS731_12170.
(8) (S)-3-Hydroxy-3-methylglutaryl-CoA => Acetoacetate. (S)-3-Hydroxy-3-methylglutaryl-CoA <=> Acetyl-CoA + Acetoacetate (R01360, EC 4.1.3.4). Catalysed by hydroxymethylglutaryl-CoA lyase: DS731_05260, DS731_12180.

## Further reactions
* L-Leucine <=> 4-Methyl-2-oxopentanoate. L-Leucine + H2O + NAD+ <=> 4-Methyl-2-oxopentanoate + Ammonia + NADH + H+ (R01088, EC 1.4.1.9). Catalysed by leucine dehydrogenase: DS731_06940.
* 3-Methyl-2-oxobutanoic acid + Thiamin diphosphate => 2-Methyl-1-hydroxypropyl-ThPP. 3-Methyl-2-oxobutanoic acid + Thiamin diphosphate <=> 2-Methyl-1-hydroxypropyl-ThPP + CO2 (R07599, EC 1.2.4.4). Catalysed by 2-oxoisovalerate dehydrogenase E1 component subunit alpha: DS731_10880; 2-oxoisovalerate dehydrogenase E1 component subunit beta: DS731_10885.
* 2-Methyl-1-hydroxypropyl-ThPP + Enzyme N6-(lipoyl)lysine <=> [Dihydrolipoyllysine-residue (2-methylpropanoyl)transferase] S-(2-methylpropanoyl)dihydrolipoyllysine + Thiamin diphosphate (R07600, EC 1.2.4.4). Catalysed by 2-oxoisovalerate dehydrogenase E1 component subunit alpha: DS731_10880; 2-oxoisovalerate dehydrogenase E1 component subunit beta: DS731_10885.
* (S)-3-Methyl-2-oxopentanoic acid + Thiamin diphosphate => 2-Methyl-1-hydroxybutyl-ThPP. (S)-3-Methyl-2-oxopentanoic acid + Thiamin diphosphate <=> 2-Methyl-1-hydroxybutyl-ThPP + CO2 (R07603, EC 1.2.4.4). Catalysed by 2-oxoisovalerate dehydrogenase E1 component subunit alpha: DS731_10880; 2-oxoisovalerate dehydrogenase E1 component subunit beta: DS731_10885.
* Enzyme N6-(lipoyl)lysine + 2-Methyl-1-hydroxybutyl-ThPP => [Dihydrolipoyllysine-residue (2-methylpropanoyl)transferase] S-(2-methylbutanoyl)dihydrolipoyllysine + Thiamin diphosphate. 2-Methyl-1-hydroxybutyl-ThPP + Enzyme N6-(lipoyl)lysine <=> [Dihydrolipoyllysine-residue (2-methylpropanoyl)transferase] S-(2-methylbutanoyl)dihydrolipoyllysine + Thiamin diphosphate (R07604, EC 1.2.4.4). Catalysed by 2-oxoisovalerate dehydrogenase E1 component subunit alpha: DS731_10880; 2-oxoisovalerate dehydrogenase E1 component subunit beta: DS731_10885.
* [Dihydrolipoyllysine-residue (2-methylpropanoyl)transferase] S-(2-methylbutanoyl)dihydrolipoyllysine => (S)-2-Methylbutanoyl-CoA + Enzyme N6-(dihydrolipoyl)lysine. (S)-2-Methylbutanoyl-CoA + Enzyme N6-(dihydrolipoyl)lysine <=> CoA + [Dihydrolipoyllysine-residue (2-methylpropanoyl)transferase] S-(2-methylbutanoyl)dihydrolipoyllysine (R03174, EC 2.3.1.168). Catalysed by 2-oxoisovalerate dehydrogenase E2 component (dihydrolipoyl transacylase): DS731_10890.
* 2-Methylbut-2-enoyl-CoA => (2S,3S)-3-Hydroxy-2-methylbutanoyl-CoA. (2S,3S)-3-Hydroxy-2-methylbutanoyl-CoA <=> 2-Methylbut-2-enoyl-CoA + H2O (R04204, EC 4.2.1.17). Catalysed by 3-hydroxyacyl-CoA dehydrogenase / enoyl-CoA hydratase / 3-hydroxybutyryl-CoA epimerase: fadJ (DS731_07705); 3-hydroxyacyl-CoA dehydrogenase / enoyl-CoA hydratase / 3-hydroxybutyryl-CoA epimerase / enoyl-CoA isomerase: fadB (DS731_03315).
* (2S,3S)-3-Hydroxy-2-methylbutanoyl-CoA <=> 2-Methylacetoacetyl-CoA. (2S,3S)-3-Hydroxy-2-methylbutanoyl-CoA + NAD+ <=> 2-Methylacetoacetyl-CoA + NADH + H+ (R04203, EC 1.1.1.35). Catalysed by 3-hydroxyacyl-CoA dehydrogenase / enoyl-CoA hydratase / 3-hydroxybutyryl-CoA epimerase: fadJ; 3-hydroxyacyl-CoA dehydrogenase / enoyl-CoA hydratase / 3-hydroxybutyryl-CoA epimerase / enoyl-CoA isomerase: fadB.
* 2-Methylacetoacetyl-CoA => Propanoyl-CoA + Acetyl-CoA. Propanoyl-CoA + Acetyl-CoA <=> CoA + 2-Methylacetoacetyl-CoA (R00927, EC 2.3.1.16). Catalysed by acetyl-CoA acyltransferase: fadA (DS731_03310), fadI (DS731_07700).
* Acetyl-CoA <=> Acetoacetyl-CoA. 2 Acetyl-CoA <=> CoA + Acetoacetyl-CoA (R00238, EC 2.3.1.16, 2.3.1.9). Catalysed by acetyl-CoA C-acetyltransferase: DS731_12150; acetyl-CoA acyltransferase: fadA, fadI.
* [Dihydrolipoyllysine-residue (2-methylpropanoyl)transferase] S-(2-methylpropanoyl)dihydrolipoyllysine => 2-Methylpropanoyl-CoA + Enzyme N6-(dihydrolipoyl)lysine. 2-Methylpropanoyl-CoA + Enzyme N6-(dihydrolipoyl)lysine <=> CoA + [Dihydrolipoyllysine-residue (2-methylpropanoyl)transferase] S-(2-methylpropanoyl)dihydrolipoyllysine (R02662, EC 2.3.1.168). Catalysed by 2-oxoisovalerate dehydrogenase E2 component (dihydrolipoyl transacylase): DS731_10890.
* 2-Methylprop-2-enoyl-CoA => (S)-3-Hydroxyisobutyryl-CoA. 2-Methylprop-2-enoyl-CoA + H2O <=> (S)-3-Hydroxyisobutyryl-CoA (R04224, EC 4.2.1.17). Catalysed by 3-hydroxyacyl-CoA dehydrogenase / enoyl-CoA hydratase / 3-hydroxybutyryl-CoA epimerase: fadJ; 3-hydroxyacyl-CoA dehydrogenase / enoyl-CoA hydratase / 3-hydroxybutyryl-CoA epimerase / enoyl-CoA isomerase: fadB.
* (S)-3-Hydroxyisobutyrate <=> (S)-Methylmalonate semialdehyde. (S)-3-Hydroxyisobutyrate + NAD+ <=> (S)-Methylmalonate semialdehyde + NADH + H+ (R05066, EC 1.1.1.31). Catalysed by 3-hydroxyisobutyrate dehydrogenase: mmsB (DS731_10610).
* (S)-Methylmalonate semialdehyde => Methylmalonate. (S)-Methylmalonate semialdehyde + NAD+ + H2O <=> Methylmalonate + NADH + H+ (R03869, EC 1.2.1.3). Catalysed by aldehyde dehydrogenase (NAD+): DS731_18425, DS731_12785.
* 3-Methylcrotonyl-CoA <=> 3-Hydroxyisovaleryl-CoA. 3-Hydroxyisovaleryl-CoA <=> 3-Methylcrotonyl-CoA + H2O (R04137, EC 4.2.1.17). Catalysed by 3-hydroxyacyl-CoA dehydrogenase / enoyl-CoA hydratase / 3-hydroxybutyryl-CoA epimerase: fadJ; 3-hydroxyacyl-CoA dehydrogenase / enoyl-CoA hydratase / 3-hydroxybutyryl-CoA epimerase / enoyl-CoA isomerase: fadB.
* Acetoacetate <=> Acetoacetyl-CoA. Succinyl-CoA + Acetoacetate <=> Succinate + Acetoacetyl-CoA (R00410, EC 2.8.3.5). Catalysed by 3-oxoacid CoA-transferase subunit A: DS731_10715; 3-oxoacid CoA-transferase subunit B: DS731_10710.
* L-Valine <=> 3-Methyl-2-oxobutanoic acid. L-Valine + 2-Oxoglutarate <=> 3-Methyl-2-oxobutanoic acid + L-Glutamate (R01214, EC 2.6.1.42). Catalysed by branched-chain amino acid aminotransferase: DS731_21285, DS731_20155.
* L-Valine <=> 3-Methyl-2-oxobutanoic acid. L-Valine + H2O + NAD+ <=> 3-Methyl-2-oxobutanoic acid + Ammonia + NADH + H+ (R01434, EC 1.4.1.9). Catalysed by leucine dehydrogenase: DS731_06940.
* 2-Methyl-3-oxopropanoate => Propanoyl-CoA. 2-Methyl-3-oxopropanoate + CoA + NAD+ <=> Propanoyl-CoA + CO2 + NADH + H+ (R00922, EC 1.2.1.27). Catalysed by malonate-semialdehyde dehydrogenase (acetylating) / methylmalonate-semialdehyde dehydrogenase: DS731_10595.
* L-Isoleucine <=> (S)-3-Methyl-2-oxopentanoic acid. L-Isoleucine + 2-Oxoglutarate <=> (S)-3-Methyl-2-oxopentanoic acid + L-Glutamate (R02199, EC 2.6.1.42). Catalysed by branched-chain amino acid aminotransferase: DS731_21285, DS731_20155.

## Modules complete in this genome
* Leucine degradation, leucine => acetoacetate + acetyl-CoA (M00036)
